Vitamin E metabolism in Homo sapiens
Subsystem of blankName (saracardoso/Metabolic_Models), a genome-scale metabolic model of Homo sapiens. It holds 45 reactions and 55 genes.

- alpha-tocotrienol + H+ + NADPH + O2 -> 13-hydroxy-alpha-tocotrienol + H2O + NADP+ in the cytosol. MAR06426 (EC 1.14.13.30), encoded by CYP4F11 or CYP4F22 or CYP4F2 or CYP4F8 or CYP4F3. PMID 11997390, 10191290, 12368403, 11997390, 10191290, 12368403. MetaNetX MNXR103914.
- 13-hydroxy-alpha-tocotrienol + H+ + 2 NADPH + 2 O2 -> 13-carboxy-alpha-tocotrienol + 3 H2O + 2 NADP+ in the cytosol. MAR06428 (EC 1.14.13.30), encoded by CYP4F11 or CYP4F22 or CYP4F2 or CYP4F8 or CYP4F3. PMID 10191290, 11997390, 12368403, 11997390, 12368403, 10191290. MetaNetX MNXR103886.
- alpha-tocotrienol + H+ + NADPH + O2 -> 13-hydroxy-alpha-tocotrienol + H2O + NADP+ in the endoplasmic reticulum. MAR06427 (EC 1.14.13.30), encoded by CYP4F11 or CYP4F22 or CYP4F2 or CYP4F8 or CYP4F3. PMID 11997390, 10191290, 12368403, 11997390, 10191290, 12368403. MetaNetX MNXR103914. Closed in the default model.
- 13-hydroxy-alpha-tocotrienol + H+ + 2 NADPH + 2 O2 -> 13-carboxy-alpha-tocotrienol + 3 H2O + 2 NADP+ in the endoplasmic reticulum. MAR06429 (EC 1.14.13.30), encoded by CYP4F11 or CYP4F22 or CYP4F2 or CYP4F8 or CYP4F3. PMID 10191290, 11997390, 12368403, 11997390, 12368403, 10191290. MetaNetX MNXR103886. Closed in the default model.
- 13-carboxy-alpha-tocotrienol + ATP + CoA + 2 H2O + NAD+ -> 11-carboxy-alpha-tocotrienol + AMP + 2 H+ + NADH + PPi + propanoyl-CoA in the mitochondria. MAR06432 (EC 1.1.1.35, 1.3.3.6, 2.3.1.154, 2.3.1.16, 3.1.2.2, 4.2.1.17, 5.1.99.4, 6.2.1.-), encoded by ACAA1 or HSD17B10 or HADHA or ACOX3 or ACOT7 or ACOT8 or ACOT2 or ECHS1 or SLC27A1 or HSD17B4 or BAAT or HADHB or HADH or SLC27A2 or SLC27A3 or AASDH or ACOX1 or ACSF2 or SLC27A4 or ACAA2 or ACSF3 or ACOT4 or ACOT1 or AMACR.
- 11-carboxy-alpha-tocotrienol + ATP + CoA + 2 H2O + NAD+ + O2 -> 9-carboxy-alpha-tocotrienol + acetyl-CoA + AMP + 2 H+ + H2O2 + NADH + PPi in the mitochondria. MAR06433 (EC 1.1.1.35, 1.3.1.34, 1.3.3.6, 2.3.1.16, 3.1.2.2, 3.1.2.27, 4.2.1.17, 5.1.99.4, 5.3.3.8, 6.2.1.-), encoded by ACAA1 or HSD17B10 or HADHA or ACOX3 or ACOT7 or ACOT8 or DECR1 or ACOT2 or ECHS1 or SLC27A1 or HSD17B4 or BAAT or HADHB or HADH or SLC27A2 or SLC27A3 or AASDH or ACOX1 or ACSF2 or SLC27A4 or ACAA2 or ECI1 or ACSF3 or ACOT4 or ACOT1 or ECI2 or AMACR or DECR2.
- 9-carboxy-alpha-tocotrienol + ATP + CoA + 2 H2O + NAD+ -> 7-carboxy-alpha-tocotrienol + AMP + 2 H+ + NADH + PPi + propanoyl-CoA in the mitochondria. MAR06434, no gene assigned.
- 7-carboxy-alpha-tocotrienol + ATP + CoA + 2 H2O + O2 -> 5-carboxy-alpha-chromanol + acetyl-CoA + AMP + H+ + H2O2 + PPi in the mitochondria. MAR06435 (EC 1.1.1.35, 1.3.1.34, 1.3.3.6, 2.3.1.16, 3.1.2.2, 3.1.2.27, 4.2.1.17, 5.1.99.4, 5.3.3.8, 6.2.1.-), encoded by ACAA1 or HSD17B10 or HADHA or ACOX3 or ACOT7 or ACOT8 or DECR1 or ACOT2 or ECHS1 or SLC27A1 or HSD17B4 or BAAT or HADHB or HADH or SLC27A2 or SLC27A3 or AASDH or ACOX1 or ACSF2 or SLC27A4 or ACAA2 or ECI1 or ACSF3 or ACOT4 or ACOT1 or ECI2 or AMACR or DECR2.
- 5-carboxy-alpha-chromanol + ATP + CoA + 2 H2O + NAD+ + O2 -> 3-carboxy-alpha-chromanol + AMP + 2 H+ + H2O2 + NADH + PPi + propanoyl-CoA in the mitochondria. MAR06436 (EC 1.1.1.35, 1.3.3.6, 2.3.1.154, 2.3.1.16, 3.1.2.2, 4.2.1.17, 5.1.99.4, 6.2.1.-), encoded by ACAA1 or HSD17B10 or HADHA or ACOX3 or ACOT7 or ACOT8 or ACOT2 or ECHS1 or SLC27A1 or HSD17B4 or BAAT or HADHB or HADH or SLC27A2 or SLC27A3 or AASDH or ACOX1 or ACSF2 or SLC27A4 or ACAA2 or ACSF3 or ACOT4 or ACOT1 or AMACR.
- gamma-tocotrienol + H+ + NADPH + O2 -> 13-hydroxy-gamma-tocotrienol + H2O + NADP+ in the cytosol. MAR06441 (EC 1.14.13.30), encoded by CYP4F11 or CYP4F22 or CYP4F2 or CYP4F8 or CYP4F3. PMID 11997390, 10191290, 12368403, 11997390, 10191290, 12368403. Closed in the default model.
- 13-hydroxy-gamma-tocotrienol + H+ + 2 NADPH + 2 O2 -> 13-carboxy-gamma-tocotrienol + 3 H2O + 2 NADP+ in the cytosol. MAR06443 (EC 1.14.13.30), encoded by CYP4F11 or CYP4F22 or CYP4F2 or CYP4F8 or CYP4F3. PMID 11997390, 10191290, 12368403, 11997390, 10191290, 12368403. MetaNetX MNXR103906. Closed in the default model.
- gamma-tocotrienol + H+ + NADPH + O2 -> 13-hydroxy-gamma-tocotrienol + H2O + NADP+ in the endoplasmic reticulum. MAR06442 (EC 1.14.13.30), encoded by CYP4F11 or CYP4F22 or CYP4F2 or CYP4F8 or CYP4F3. PMID 11997390, 10191290, 12368403, 11997390, 10191290, 12368403. Closed in the default model.
- 13-hydroxy-gamma-tocotrienol + H+ + 2 NADPH + 2 O2 -> 13-carboxy-gamma-tocotrienol + 3 H2O + 2 NADP+ in the endoplasmic reticulum. MAR06444 (EC 1.14.13.30), encoded by CYP4F11 or CYP4F22 or CYP4F2 or CYP4F8 or CYP4F3. PMID 11997390, 10191290, 12368403, 11997390, 10191290, 12368403. MetaNetX MNXR103906. Closed in the default model.
- 13-carboxy-gamma-tocotrienol + ATP + CoA + 2 H2O + NAD+ -> 11-carboxy-gamma-tocotrienol + AMP + 2 H+ + NADH + PPi + propanoyl-CoA in the mitochondria. MAR06447, no gene assigned. Closed in the default model.
- 11-carboxy-gamma-tocotrienol + ATP + CoA + 2 H2O + NAD+ + O2 -> 9-carboxy-gamma-tocotrienol + acetyl-CoA + AMP + 2 H+ + H2O2 + NADH + PPi in the mitochondria. MAR06448 (EC 1.1.1.35, 1.3.1.34, 1.3.3.6, 2.3.1.16, 3.1.2.2, 3.1.2.27, 4.2.1.17, 5.1.99.4, 5.3.3.8, 6.2.1.-), encoded by ACAA1 or HSD17B10 or HADHA or ACOX3 or ACOT7 or ACOT8 or DECR1 or ACOT2 or ECHS1 or SLC27A1 or HSD17B4 or BAAT or HADHB or HADH or SLC27A2 or SLC27A3 or AASDH or ACOX1 or ACSF2 or SLC27A4 or ACAA2 or ECI1 or ACSF3 or ACOT4 or ACOT1 or ECI2 or AMACR or DECR2. Closed in the default model.
- 9-carboxy-gamma-tocotrienol + ATP + CoA + 2 H2O + NAD+ -> 7-carboxy-gamma-tocotrienol + AMP + 2 H+ + NADH + PPi + propanoyl-CoA in the mitochondria. MAR06450 (EC 1.1.1.35, 1.3.3.6, 2.3.1.154, 2.3.1.16, 3.1.2.2, 4.2.1.17, 5.1.99.4, 6.2.1.-), encoded by ACAA1 or HSD17B10 or HADHA or ACOX3 or ACOT7 or ACOT8 or ACOT2 or ECHS1 or SLC27A1 or HSD17B4 or BAAT or HADHB or HADH or SLC27A2 or SLC27A3 or AASDH or ACOX1 or ACSF2 or SLC27A4 or ACAA2 or ACSF3 or ACOT4 or ACOT1 or AMACR. Closed in the default model.
- 7-carboxy-gamma-tocotrienol + ATP + CoA + 2 H2O + O2 -> 5-carboxy-gamma-chromanol + acetyl-CoA + AMP + H+ + H2O2 + PPi in the mitochondria. MAR06451 (EC 1.1.1.35, 1.3.1.34, 1.3.3.6, 2.3.1.16, 3.1.2.2, 3.1.2.27, 4.2.1.17, 5.1.99.4, 5.3.3.8, 6.2.1.-), encoded by ACAA1 or HSD17B10 or HADHA or ACOX3 or ACOT7 or ACOT8 or DECR1 or ACOT2 or ECHS1 or SLC27A1 or HSD17B4 or BAAT or HADHB or HADH or SLC27A2 or SLC27A3 or AASDH or ACOX1 or ACSF2 or SLC27A4 or ACAA2 or ECI1 or ACSF3 or ACOT4 or ACOT1 or ECI2 or AMACR or DECR2. Closed in the default model.
- 5-carboxy-gamma-chromanol + ATP + CoA + 2 H2O + NAD+ + O2 -> AMP + gamma-carboxyethyl-hydroxychroman + 2 H+ + H2O2 + NADH + PPi + propanoyl-CoA in the mitochondria. MAR06453 (EC 1.1.1.35, 1.3.3.6, 2.3.1.154, 2.3.1.16, 3.1.2.2, 4.2.1.17, 5.1.99.4, 6.2.1.-), encoded by ACAA1 or HSD17B10 or HADHA or ACOX3 or ACOT7 or ACOT8 or ACOT2 or ECHS1 or SLC27A1 or HSD17B4 or BAAT or HADHB or HADH or SLC27A2 or SLC27A3 or AASDH or ACOX1 or ACSF2 or SLC27A4 or ACAA2 or ACSF3 or ACOT4 or ACOT1 or AMACR.
- 5-nitro-gamma-tocopherol <-> gamma-tocopheroxyl-radical + nitrite in the cytosol. MAR06459, no gene assigned. PMID 11890747, 9789014. MetaNetX MNXR103719.
- gamma-tocopheroxyl-radical + H+ <-> gamma-tocopherol in the cytosol. MAR06456, no gene assigned. PMID 9789014.
- 5-nitro-gamma-tocopherol + H2O <-> gamma-tocopherol + H+ + peroxynitrite in the cytosol. MAR06460, no gene assigned. PMID 11890747. MetaNetX MNXR103760.
- gamma-tocopherol + H+ + NADPH + O2 -> 13-hydroxy-gamma-tocopherol + H2O + NADP+ in the cytosol. MAR06464 (EC 1.14.13.30), encoded by CYP4F11 or CYP4F22 or CYP4F2 or CYP4F8 or CYP4F3. PMID 11997390. Rhea 45113, 45112; MetaNetX MNXR103661.
- 13-hydroxy-gamma-tocopherol + H+ + 2 NADPH + 2 O2 -> 13-carboxy-gamma-tocopherol + 3 H2O + 2 NADP+ in the cytosol. MAR06466 (EC 1.14.13.30), encoded by CYP4F11 or CYP4F22 or CYP4F2 or CYP4F8 or CYP4F3. PMID 11997390. MetaNetX MNXR103666.
- gamma-tocopheroxyl-radical + H2O -> 8alpha-hydroxy-gamma-tocopherone + H+ in the cytosol. RE3636C (EC 1.3.3.6), no gene assigned. PMID 10385606, 11722951, 9789014. MetaNetX MNXR103991. Closed in the default model.
- 8alpha-hydroxy-gamma-tocopherone -> gamma-tocopheroxyl-radical + hydroxide in the cytosol. MAR06457, no gene assigned. PMID 10385606, 9789014, 11722951. MetaNetX MNXR103991. Closed in the default model.
- gamma-tocopherol + H+ + NADPH + O2 -> 13-hydroxy-gamma-tocopherol + H2O + NADP+ in the endoplasmic reticulum. MAR06465 (EC 1.14.13.30), encoded by CYP4F11 or CYP4F22 or CYP4F2 or CYP4F8 or CYP4F3. PMID 11997390. Rhea 45113, 45112; MetaNetX MNXR103661. Closed in the default model.
- 13-hydroxy-gamma-tocopherol + H+ + 2 NADPH + 2 O2 -> 13-carboxy-gamma-tocopherol + 3 H2O + 2 NADP+ in the endoplasmic reticulum. MAR06467 (EC 1.14.13.30), encoded by CYP4F11 or CYP4F22 or CYP4F2 or CYP4F8 or CYP4F3. PMID 11997390. MetaNetX MNXR103666. Closed in the default model.
- 13-carboxy-gamma-tocopherol + ATP + CoA + 2 H2O + NAD+ + O2 -> 11-carboxy-gamma-chromanol + AMP + 2 H+ + H2O2 + NADH + PPi + propanoyl-CoA in the mitochondria. MAR06470, no gene assigned.
- 11-carboxy-gamma-chromanol + ATP + CoA + 2 H2O + NAD+ + O2 -> 9-carboxy-gamma-chromanol + acetyl-CoA + AMP + 2 H+ + H2O2 + NADH + PPi in the mitochondria. MAR06471 (EC 1.1.1.35, 1.3.3.6, 2.3.1.154, 2.3.1.16, 3.1.2.2, 4.2.1.17, 5.1.99.4, 6.2.1.-), encoded by ACAA1 or HSD17B10 or HADHA or ACOX3 or ACOT7 or ACOT8 or ACOT2 or ECHS1 or SLC27A1 or HSD17B4 or BAAT or HADHB or HADH or SLC27A2 or SLC27A3 or AASDH or ACOX1 or ACSF2 or SLC27A4 or ACAA2 or ACSF3 or ACOT4 or ACOT1 or AMACR.
- 9-carboxy-gamma-chromanol + ATP + CoA + 2 H2O + NAD+ + O2 -> 7-carboxy-gamma-chromanol + AMP + 2 H+ + H2O2 + NADH + PPi + propanoyl-CoA in the mitochondria. MAR06472 (EC 1.1.1.35, 1.3.3.6, 2.3.1.154, 2.3.1.16, 3.1.2.2, 4.2.1.17, 5.1.99.4, 6.2.1.-), encoded by ACAA1 or HSD17B10 or HADHA or ACOX3 or ACOT7 or ACOT8 or ACOT2 or ECHS1 or SLC27A1 or HSD17B4 or BAAT or HADHB or HADH or SLC27A2 or SLC27A3 or AASDH or ACOX1 or ACSF2 or SLC27A4 or ACAA2 or ACSF3 or ACOT4 or ACOT1 or AMACR.
- 7-carboxy-gamma-chromanol + ATP + CoA + 2 H2O + NAD+ + O2 -> 5-carboxy-gamma-chromanol + acetyl-CoA + AMP + 2 H+ + H2O2 + NADH + PPi in the mitochondria. MAR06473 (EC 1.1.1.35, 1.3.3.6, 2.3.1.154, 2.3.1.16, 3.1.2.2, 4.2.1.17, 5.1.99.4, 6.2.1.-), encoded by ACAA1 or HSD17B10 or HADHA or ACOX3 or ACOT7 or ACOT8 or ACOT2 or ECHS1 or SLC27A1 or HSD17B4 or BAAT or HADHB or HADH or SLC27A2 or SLC27A3 or AASDH or ACOX1 or ACSF2 or SLC27A4 or ACAA2 or ACSF3 or ACOT4 or ACOT1 or AMACR.
- alpha-tocopherol + H+ + NADPH + O2 -> 13-hydroxy-alpha-tocopherol + H2O + NADP+ in the cytosol. MAR06476 (EC 1.14.13.30), encoded by CYP4F11 or CYP4F22 or CYP4F2 or CYP4F8 or CYP4F3. PMID 11997390. MetaNetX MNXR103665.
- 13-hydroxy-alpha-tocopherol + H+ + 2 NADPH + 2 O2 -> 13-carboxy-alpha-tocopherol + 3 H2O + 2 NADP+ in the cytosol. MAR06478 (EC 1.14.13.30), encoded by CYP4F11 or CYP4F22 or CYP4F2 or CYP4F8 or CYP4F3. PMID 11997390. MetaNetX MNXR103662.
- alpha-tocopheryl hydroquinone [cytosol] + ubiquinone [mitochondria] -> alpha-tocopheryl quinone [cytosol] + ubiquinol [mitochondria]. MAR06500, no gene assigned. PMID 9223282, 9223282. MetaNetX MNXR103652. Closed in the default model.
- alpha-tocopherol + H+ + NADPH + O2 -> 13-hydroxy-alpha-tocopherol + H2O + NADP+ in the endoplasmic reticulum. MAR06477 (EC 1.14.13.30), encoded by CYP4F11 or CYP4F22 or CYP4F2 or CYP4F8 or CYP4F3. PMID 11997390. MetaNetX MNXR103665. Closed in the default model.
- 13-hydroxy-alpha-tocopherol + H+ + 2 NADPH + 2 O2 -> 13-carboxy-alpha-tocopherol + 3 H2O + 2 NADP+ in the endoplasmic reticulum. MAR06479 (EC 1.14.13.30), encoded by CYP4F11 or CYP4F22 or CYP4F2 or CYP4F8 or CYP4F3. PMID 11997390. MetaNetX MNXR103662. Closed in the default model.
- 13-carboxy-alpha-tocopherol + ATP + CoA + 2 H2O + NAD+ + O2 -> 11-carboxy-alpha-chromanol + AMP + 2 H+ + H2O2 + NADH + PPi + propanoyl-CoA in the mitochondria. MAR06482, no gene assigned.
- 11-carboxy-alpha-chromanol + ATP + CoA + 2 H2O + NAD+ + O2 -> 9-carboxy-alpha-chromanol + acetyl-CoA + AMP + 2 H+ + H2O2 + NADH + PPi in the mitochondria. MAR06484 (EC 1.1.1.35, 1.3.3.6, 2.3.1.154, 2.3.1.16, 3.1.2.2, 4.2.1.17, 5.1.99.4, 6.2.1.-), encoded by ACAA1 or HSD17B10 or HADHA or ACOX3 or ACOT7 or ACOT8 or ACOT2 or ECHS1 or SLC27A1 or HSD17B4 or BAAT or HADHB or HADH or SLC27A2 or SLC27A3 or AASDH or ACOX1 or ACSF2 or SLC27A4 or ACAA2 or ACSF3 or ACOT4 or ACOT1 or AMACR.
- 9-carboxy-alpha-chromanol + ATP + CoA + 2 H2O + NAD+ + O2 -> 7-carboxy-alpha-chromanol + AMP + 2 H+ + H2O2 + NADH + PPi + propanoyl-CoA in the mitochondria. MAR06486 (EC 1.1.1.35, 1.3.3.6, 2.3.1.154, 2.3.1.16, 3.1.2.2, 4.2.1.17, 5.1.99.4, 6.2.1.-), encoded by ACAA1 or HSD17B10 or HADHA or ACOX3 or ACOT7 or ACOT8 or ACOT2 or ECHS1 or SLC27A1 or HSD17B4 or BAAT or HADHB or HADH or SLC27A2 or SLC27A3 or AASDH or ACOX1 or ACSF2 or SLC27A4 or ACAA2 or ACSF3 or ACOT4 or ACOT1 or AMACR.
- 7-carboxy-alpha-chromanol + ATP + CoA + 2 H2O + NAD+ + O2 -> 5-carboxy-alpha-chromanol + acetyl-CoA + AMP + 2 H+ + H2O2 + NADH + PPi in the mitochondria. MAR06488, no gene assigned.
- alpha-tocopheryl hydroquinone + ubiquinone -> alpha-tocopheryl quinone + ubiquinol in the cytosol. RE2327C (EC 1.14.99.10), no gene assigned. PMID 9223282. MetaNetX MNXR103652. Closed in the default model.
- gamma-carboxyethyl-hydroxychroman + UDP-glucuronate -> gamma-CEHC-glucuronide + UDP in the cytosol. MAR06490 (EC 2.4.1.17), encoded by UGT2B10 or UGT2A3 or UGT2B28 or UGT3A1 or UGT2B4 or UGT1A6 or UGT3A2 or UGT2B7 or UGT2A1 or UGT2B15 or UGT2B17 or UGT2B11 or UGT1A5 or UGT1A9 or UGT1A1 or UGT1A8 or UGT1A10 or UGT1A3 or UGT1A7 or UGT1A4. PMID 10191290. Closed in the default model.
- gamma-CEHC-glucuronide + H2O <-> gamma-carboxyethyl-hydroxychroman + glucuronate + H+ in the cytosol. MAR06492 (EC 3.2.1.31), encoded by KL or GUSB. PMID 10191290, 10191290.
- 3-carboxy-alpha-chromanol + UDP-glucuronate -> alpha-CEHC-glucuronide + UDP in the cytosol. MAR06495 (EC 2.4.1.17), encoded by UGT2B10 or UGT2A3 or UGT2B28 or UGT3A1 or UGT2B4 or UGT1A6 or UGT3A2 or UGT2B7 or UGT2A1 or UGT2B15 or UGT2B17 or UGT2B11 or UGT1A5 or UGT1A9 or UGT1A1 or UGT1A8 or UGT1A10 or UGT1A3 or UGT1A7 or UGT1A4. PMID 10191290. Closed in the default model.
- alpha-CEHC-glucuronide + H2O -> 3-carboxy-alpha-chromanol + glucuronate + H+ in the cytosol. MAR06496 (EC 3.2.1.31), encoded by KL or GUSB. PMID 10191290, 11818531, 11087858, 10690708. Closed in the default model.